One subsystem of Path2Models BMID000000142549, a genome-scale metabolic model of Streptococcus parasanguinis FW213: 27 reactions and 18 genes.
The model assigns no subsystems; reactions are grouped by the KEGG pathway of their KEGG reaction, so a group may be only a fragment of its pathway. Arrows are two-way because the pipeline did not curate directions.

reaction | equation | compartment | EC | gene rule | PMID
ATP:L-aspartate 4-phosphotransferase | ATP + L-aspartate(1-) <=> 4-phosphonato-L-aspartic acid(2-) + ADP | intracellular | 2.7.2.4 | Spaf_0150 | -
L-Aspartate-4-semialdehyde:NADP+ oxidoreductase (phosphorylating) | H(+) + 4-phosphonato-L-aspartic acid(2-) + NADPH <=> L-aspartate 4-semialdehyde + NADP(+) + phosphate | intracellular | 1.2.1.11 | Spaf_1077 | -
L-Homoserine:NAD+ oxidoreductase | H(+) + NADH(2-) + L-aspartate 4-semialdehyde <=> L-homoserine zwitterion + NAD(+) | intracellular | 1.1.1.3 | Spaf_1284 | -
L-homoserine:NADP+ oxidoreductase | H(+) + L-aspartate 4-semialdehyde + NADPH <=> L-homoserine zwitterion + NADP(+) | intracellular | 1.1.1.3 | Spaf_1284 | -
Succinyl-CoA:L-homoserine O-succinyltransferase | CoA + O-succinyl-L-homoserinate(1-) <=> L-homoserine zwitterion + succinyl-CoA(5-) | intracellular | 2.3.1.46 | Spaf_1361 | -
3-Mercaptolactate:NAD+ oxidoreductase | H(+) + NADH(2-) + 3-mercaptopyruvate <=> NAD(+) + 3-Mercaptolactate | intracellular | 1.1.1.27 | Spaf_0644 or Spaf_0976 | -
Methylthioadenosine methylthioribohydrolase | adenine + 5-S-methyl-5-thio-alpha-D-ribofuranose <=> 5'-S-methyl-5'-thioadenosine + H2O | intracellular | 3.2.2.16, 3.2.2.9 | Spaf_0677 | -
L-cystathionine L-homocysteine-lyase (deaminating; pyruvate-forming) | H2O + L-cystathionine dizwitterion <=> homocysteine zwitterion + NH4(+) + pyruvate | intracellular | 4.4.1.8 | Spaf_1548 | -
5-Methyltetrahydropteroyltri-L-glutamate:L-homocysteine S-methyltransferase | homocysteine zwitterion + 5-methyltetrahydropteroyltri-L-glutamate(4-) <=> tetrahydropteroyltri-L-glutamate(4-) + L-methionine zwitterion | intracellular | 2.1.1.14 | Spaf_1726 | -
ATP:L-methionine S-adenosyltransferase | H2O + ATP + L-methionine zwitterion <=> diphosphate(3-) + S-adenosyl-L-methionine + phosphate | intracellular | 2.5.1.6 | Spaf_0843 | -
S-Adenosyl-L-methionine:DNA (cytosine-5-)-methyltransferase | H(+) + a DNA 5-methylcytosine + S-adenosyl-L-homocysteine <=> DNA-Cytosines + S-adenosyl-L-methionine | intracellular | 2.1.1.37 | Spaf_1137 or Spaf_1188 | -
S-Adenosyl-L-methionine:L-homocysteine S-methyltransferase | H(+) + S-adenosyl-L-homocysteine + L-methionine zwitterion <=> homocysteine zwitterion + S-adenosyl-L-methionine | intracellular | 2.1.1.-, 2.1.1.10 | Spaf_1726 | -
S-(5-deoxy-D-ribos-5-yl)-L-homocysteine homocysteine-lyase [(4S)-4,5-dihydroxypentan-2,3-dione-forming] | homocysteine zwitterion + (S)-4,5-dihydroxypentane-2,3-dione <=> S-(5-deoxy-D-ribos-5-yl)-L-homocysteine zwitterion | intracellular | 4.4.1.21 | Spaf_0221 | -
S-Adenosyl-L-homocysteine homocysteinylribohydrolase | adenine + S-(5-deoxy-D-ribos-5-yl)-L-homocysteine zwitterion <=> S-adenosyl-L-homocysteine + H2O | intracellular | 3.2.2.9 | Spaf_0677 | -
O4-succinyl-L-homoserine:hydrogen sulfide S-(3-amino-3-carboxypropyl)transferase | O-succinyl-L-homoserinate(1-) + hydrogen sulfide <=> homocysteine zwitterion + succinate(2-) | intracellular | 2.5.1.-, 2.5.1.48, 4.2.99.9 | Spaf_1549 | -
O-acetyl-L-homoserine acetate-lyase (L-homocysteine forming) | H(+) + thioredoxin + trioxidosulfanidosulfate(1-) + O-acetyl-L-homoserine zwitterion <=> homocysteine zwitterion + thioredoxin disulfide + acetate + HSO(3)(-) | intracellular | 2.5.1.49 | Spaf_1549 | -
O3-acetyl-L-serine:hydrogen-sulfide 2-amino-2-carboxyethyltransferase | acetate + L-cysteine zwitterion <=> O-acetyl-L-serine zwitterion + hydrogen sulfide | intracellular | 2.5.1.47, 2.5.1.49, 2.5.1.65, 4.2.99.8 | Spaf_0237 | -
acetyl-CoA:L-serine O-acetyltransferase | CoA + O-acetyl-L-serine zwitterion <=> acetyl-CoA(4-) + L-serine | intracellular | 2.3.1.30 | Spaf_0432 | -
L-Serine hydro-lyase | 2-aminoacrylic acid + H2O <=> L-serine | intracellular | 4.3.1.17 | Spaf_2088 or Spaf_2089 | -
L-Cysteine hydrogen-sulfide-lyase (deaminating; pyruvate-forming) | H2O + L-cysteine zwitterion <=> H(+) + NH4(+) + pyruvate + hydrogen sulfide | intracellular | 4.1.99.1, 4.4.1.1, 4.4.1.8 | Spaf_1548 | -
O-acetyl-L-homoserine:hydrogen sulfide S-(3-amino-3-carboxypropyl)transferase | O-acetyl-L-homoserine zwitterion + hydrogen sulfide <=> homocysteine zwitterion + acetate | intracellular | 2.5.1.49, 4.2.99.10, 4.2.99.8 | Spaf_1549 | -
O-Acetyl-L-homoserine succinate-lyase (adding cysteine) | H(+) + acetate + L-cystathionine dizwitterion <=> L-cysteine zwitterion + O-acetyl-L-homoserine zwitterion | intracellular | 2.5.1.48, 2.5.1.49, 4.2.99.9 | Spaf_1549 | -
O-Succinyl-L-homoserine succinate-lyase (adding cysteine) | H(+) + succinate(2-) + L-cystathionine dizwitterion <=> L-cysteine zwitterion + O-succinyl-L-homoserinate(1-) | intracellular | 2.5.1.48, 4.2.99.9 | Spaf_1549 | -
O-Succinyl-L-homoserine succinate-lyase (deaminating; 2-oxobutanoate-forming) | H(+) + H2O + O-succinyl-L-homoserinate(1-) <=> 2 H(+) + NH4(+) + 2-oxobutanoate + succinate(2-) | intracellular | 2.5.1.48, 4.2.99.9 | Spaf_1549 | -
L-Cystine L-Cysteine-lyase (deaminating) | H2O + L-cystine zwitterion <=> NH4(+) + pyruvate + 3-disulfanyl-L-alanine zwitterion | intracellular | 4.4.1.1, 4.4.1.8 | Spaf_1548 | -
5-Methyltetrahydrofolate:L-homocysteine S-methyltransferase | L-methionine zwitterion + (6S)-5,6,7,8-tetrahydrofolate <=> homocysteine zwitterion + 5-methyltetrahydrofolate(2-) | intracellular | 2.1.1.13, 2.1.1.14 | Spaf_1726 | -
Trimethylaminoacetate:L-homosysteine S-methyltransferase | homocysteine zwitterion + betaine <=> N,N-dimethylglycine zwitterion + L-methionine zwitterion | intracellular | 2.1.1.5 | Spaf_1726 | -

Subsystem: Cysteine and methionine metabolism